LPL_AU1 (Devlin-Moyer/macaw): map00780
Organism: Lactiplantibacillus plantarum WCFS1
9 reactions and 3 genes.

- R-3-hydroxypalmitoyl-[acyl-carrier protein] → Trans-Hexadec-2-enoyl-[acyl-carrier protein] + H2O in the cytosol. 3-hydroxyacyl-[acyl-carrier-protein] dehydratase (n-C16:0) (EC 2.3.1.-, 2.3.1.85, 2.3.1.86), encoded by lp_1670.
- (R)-3-Hydroxydodecanoyl-[acyl-carrier protein] → H2O + Trans-Dodec-2-enoyl-[acyl-carrier protein] in the cytosol. 3-hydroxyacyl-[acyl-carrier-protein] dehydratase (n-C12:0) (EC 2.3.1.-, 2.3.1.85, 2.3.1.86), encoded by lp_1670.
- (R)-3-Hydroxytetradecanoyl-[acyl-carrier protein] → Trans-Tetradec-2-enoyl-[acyl-carrier protein] + H2O in the cytosol. 3-hydroxyacyl-[acyl-carrier-protein] dehydratase (n-C14:0) (EC 2.3.1.-, 2.3.1.85, 2.3.1.86), encoded by lp_1670.
- (R)-3-Hydroxyoctanoyl-[acyl-carrier protein] → H2O + Trans-Oct-2-enoyl-[acyl-carrier protein] in the cytosol. 3-hydroxyacyl-[acyl-carrier-protein] dehydratase (n-C8:0) (EC 2.3.1.-, 2.3.1.85, 2.3.1.86), encoded by lp_1670.
- Palmitoyl-ACP (n-C16:0ACP) + H+ + Malonyl-[acyl-carrier protein] → CO2 + Acyl carrier protein + 3-Oxooctadecanoyl-[acyl-carrier protein] in the cytosol. 3-oxoacyl-[acyl-carrier-protein] synthase (n-C18:0) (EC 2.3.1.41), encoded by lp_1675.
- 3-Oxooctadecanoyl-[acyl-carrier protein] + H+ + NADPH ⇌ NADP+ + (R)-3-Hydroxyoctadecanoyl-[acyl-carrier protein] in the cytosol. 3-oxoacyl-[acyl-carrier-protein] reductase (n-C18:0) (EC 1.1.1.100), encoded by lp_1674.
- (R)-3-Hydroxydecanoyl-[acyl-carrier protein] → H2O + Trans-Dec-2-enoyl-[acyl-carrier protein] in the cytosol. 3-hydroxyacyl-[acyl-carrier-protein] dehydratase (n-C10:0) (EC 2.3.1.-, 2.3.1.85, 2.3.1.86), encoded by lp_1670.
- H+ + Acetoacetyl-ACP + NADPH ⇌ (3R)-3-Hydroxyacyl-[acyl-carrier protein] + NADP+ in the cytosol. 3-oxoacyl-[acyl-carrier-protein] reductase (n-C4:0) (EC 1.1.1.100), encoded by lp_1674.
- (R)-3-Hydroxyhexanoyl-[acyl-carrier protein] → H2O + Trans-Hex-2-enoyl-[acyl-carrier protein] in the cytosol. 3-hydroxyacyl-[acyl-carrier-protein] dehydratase (n-C6:0) (EC 2.3.1.-, 2.3.1.85, 2.3.1.86), encoded by lp_1670.

Genes: lp_1670, lp_1675, lp_1674